One subsystem of iRC1080 (opencobra/m_model_collection), a genome-scale metabolic model of an organism or community that the file does not name: 7 reactions and 9 genes.
The model file names no subsystems; reactions are grouped by the subsystem or pathway that their identifiers have in BiGG, VMH, KEGG or MetaCyc, so a group may be only a fragment of its pathway.

1. 2-Acetolactate pyruvate-lyase (carboxylating), chloroplast, EC 2.2.1.6
   2-(alpha-Hydroxyethyl)thiamine diphosphate + Pyruvate => (S)-2-Acetolactate + Thiamine diphosphate  (chloroplast)
   Genes: CRv4_Au5.s23.g9893.t1 and CRv4_Au5.s29.g10106.t1

2. 2-Acetolactate pyruvate-lyase (carboxylating), mitochondria, EC 2.2.1.6
   2-(alpha-Hydroxyethyl)thiamine diphosphate + Pyruvate => Thiamine diphosphate + (S)-2-Acetolactate  (mitochondria)
   Genes: CRv4_Au5.s23.g9893.t1 and CRv4_Au5.s29.g10106.t1

3. butanal:NAD+ oxidoreductase (CoA-acylating), chloroplast, EC 1.2.1.10, 1.2.1.57, 1.2.1.87
   Butanal + Coenzyme A + Nicotinamide adenine dinucleotide => H+ + Butanoyl-CoA + Nicotinamide adenine dinucleotide - reduced  (chloroplast)
   Genes: CRv4_Au5.s20.g8212.t1

4. butanol synthase, EC 1.1.1, 1.1.1.-
   H+ + Nicotinamide adenine dinucleotide - reduced + Butanal => 1-Butanol + Nicotinamide adenine dinucleotide  (cytosol)
   Genes: CRv4_Au5.s2.g9503.t1

5. 3-Hydroxybutanoate:NAD+ oxidoreductase, glyoxysome, EC 1.1.1.30
   (R)-3-Hydroxybutanoate + Nicotinamide adenine dinucleotide <=> H+ + Acetoacetate + Nicotinamide adenine dinucleotide - reduced  (glyoxysome)
   Genes: CRv4_Au5.s7.g14479.t1

6. succinate-semialdehyde:NAD+ oxidoreductase, chloroplast, EC 1.2.1.16, 1.2.1.24
   Succinic semialdehyde + H2O + Nicotinamide adenine dinucleotide => 2 H+ + Nicotinamide adenine dinucleotide - reduced + Succinate  (chloroplast)
   Genes: CRv4_Au5.s8.g15095.t1

7. carbonic anhydrase, EC 4.2.1.1
   H+ + Bicarbonate <=> H2O + CO2  (cytosol)
   Genes: CRv4_Au5.s13.g5206.t2 or CRv4_Au5.s4.g11737.t1 or CRv4_Au5.s4.g11738.t1

Genes: CRv4_Au5.s23.g9893.t1, CRv4_Au5.s29.g10106.t1, CRv4_Au5.s20.g8212.t1, CRv4_Au5.s2.g9503.t1, CRv4_Au5.s7.g14479.t1, CRv4_Au5.s8.g15095.t1, CRv4_Au5.s13.g5206.t2, CRv4_Au5.s4.g11737.t1, CRv4_Au5.s4.g11738.t1

Subsystem: Butanoate metabolism